One subsystem of Path2Models BMID000000141983, a genome-scale metabolic model of Shewanella sp. (strain MR-7): 2 reactions and 3 genes.
The model assigns no subsystems; reactions are grouped by the KEGG pathway of their KEGG reaction, so a group may be only a fragment of its pathway. Arrows are two-way because the pipeline did not curate directions.

1. Penicillin hydrolase, EC 3.5.2.6
   H2O + penicillin <-> penicilloic acid  (intracellular)
   Genes: Shewmr7_2039 or Shewmr7_3328

2. R04872, EC 1.21.3.1
   isopenicillin N(1-) + 2 H2O <-> N-[(5S)-5-ammonio-5-carboxylatopentanoyl]-L-cysteinyl-D-valinate + dioxygen  (intracellular)
   Genes: Shewmr7_2262

Genes: Shewmr7_2039, Shewmr7_3328, Shewmr7_2262

Subsystem: Penicillin and cephalosporin biosynthesis